iNJ661 (SBRG/bigg_models): Methionine Metabolism
Organism: Mycobacterium tuberculosis H37Rv
16 reactions and 13 genes.

- L-Threonine <-> Ammonium + 2-Oxobutanoate in the cytosol. THRD_Lr, encoded by ilvA.
- 5-Methylthioadenosine + H2O -> Adenine + 5-Methylthio-D-ribose in the cytosol. Methylthioadenosine nucleosidase (EC 3.2.2.16, 3.2.2.9), encoded by mtn.
- Acetyl-CoA + L-Homoserine <-> CoA + O-Acetyl-L-homoserine in the cytosol. Homoserine O trans acetylase (EC 2.3.1.31), encoded by metA.
- Dihydrolipolprotein + NAD+ -> Lipoylprotein + NADH + H+ in the cytosol. Glycine-cleavage complex (EC 1.8.1.4), encoded by lpdA and Rv0794c.
- 5-Methyltetrahydropteroyltri-L-glutamate + L-Homocysteine -> Tetrahydropteroyltri-L-glutamate + L-Methionine in the cytosol. 5 methyltetrahydropteroyltriglutamate homocysteine S methyltransferase (EC 2.1.1.14), encoded by metE.
- Hydrogen peroxide + L-Methionine -> H2O + L-methionine-R-sulfoxide in the cytosol. Methionine oxidation 2 (spontaneous), no gene assigned.
- Hydrogen peroxide + L-Methionine -> H2O + L-Methionine Sulfoxide in the cytosol. Methionine oxidation (spontaneous), no gene assigned.
- L-Methionine + ATP + H2O -> S-Adenosyl-L-methionine + Diphosphate + Phosphate in the cytosol. Methionine adenosyltransferase (EC 2.5.1.6), encoded by metK.
- S-Adenosyl-L-methionine + L-Homocysteine -> S-Adenosyl-L-homocysteine + H+ + L-Methionine in the cytosol. Homocysteine S-methyltransferase (EC 2.1.1, 2.1.1.10), encoded by (mmuM) or (hemD).
- S-Adenosyl-L-homocysteine + H2O -> Adenine + S-Ribosyl-L-homocysteine in the cytosol. S-adenosylhomocysteine nucleosidase (EC 3.2.2.9), encoded by mtn.
- H2O + S-Adenosyl-L-homocysteine <-> Adenosine + L-Homocysteine in the cytosol. AHC, encoded by sahH.
- 5-Methyltetrahydrofolate + L-Homocysteine -> H+ + 5,6,7,8-Tetrahydrofolate + L-Methionine in the cytosol. Methionine synthase (EC 2.1.1.13), encoded by metH.
- L-Serine + L-Homocysteine -> H2O + L-Cystathionine in the cytosol. Cystathionine beta synthase (EC 4.2.1.22), encoded by cbs.
- H2O + L-Cystathionine -> Pyruvate + Ammonium + L-Homocysteine in the cytosol. Cystathionine b-lyase (EC 4.4.1.8), encoded by metC.
- H2O + L-Cystathionine -> 2-Oxobutanoate + L-Cysteine + Ammonium in the cytosol. Cystathionine g lyase (EC 4.4.1.1), no gene assigned.
- S-Adenosyl-L-methionine + H+ <-> S-Adenosylmethioninamine + CO2 in the cytosol. ADMDCr, no gene assigned.